Ribosome - Marinobacter sp. LQ44
KEGG pathway mlq03010
Organism: Marinobacter sp. LQ44 (Prokaryotes > Bacteria > other Gammaproteobacteria > Marinobacter)
Derived from the reference map by orthology, which does not show that the pathway is active here.
Class: Genetic Information Processing > Translation

Genes:
  ASQ50_03640: 16S ribosomal RNA [K01977]
  ASQ50_14480: 16S ribosomal RNA [K01977]
  ASQ50_15475: 16S ribosomal RNA [K01977]
  ASQ50_03625: 23S ribosomal RNA [K01980]
  ASQ50_14495: 23S ribosomal RNA [K01980]
  ASQ50_15490: 23S ribosomal RNA [K01980]
  rrf (ASQ50_03620): 5S ribosomal RNA [K01985]
  rrf (ASQ50_14500): 5S ribosomal RNA [K01985]
  rrf (ASQ50_15495): 5S ribosomal RNA [K01985]
  rpsA (ASQ50_02945): 30S ribosomal protein S1 [K02945]
  ASQ50_03985: 30S ribosomal protein S2 [K02967]
  ASQ50_14665: 30S ribosomal protein S3 [K02982]
  ASQ50_14750: 30S ribosomal protein S4 [K02986]
  ASQ50_14720: 30S ribosomal protein S5 [K02988]
  ASQ50_16010: 30S ribosomal protein S6 [K02990]
  ASQ50_14615: 30S ribosomal protein S7 [K02992]
  ASQ50_14705: 30S ribosomal protein S8 [K02994]
  ASQ50_15530: 30S ribosomal protein S9 [K02996]
  rpsJ (ASQ50_14630): 30S ribosomal protein S10 [K02946]
  ASQ50_14745: 30S ribosomal protein S11 [K02948]
  ASQ50_14610: 30S ribosomal protein S12 [K02950]
  ASQ50_14740: 30S ribosomal protein S13 [K02952]
  ASQ50_14700: 30S ribosomal protein S14 [K02954]
  ASQ50_07675: 30S ribosomal protein S15 [K02956]
  rpsP (ASQ50_16495): 30S ribosomal protein S16 [K02959]
  ASQ50_14680: 30S ribosomal protein S17 [K02961]
  rpsR (ASQ50_16015): 30S ribosomal protein S18 [K02963]
  ASQ50_14655: 30S ribosomal protein S19 [K02965]
  ASQ50_15335: 30S ribosomal protein S20 [K02968]
  rpsU (ASQ50_14290): 30S ribosomal protein S21 [K02970]
  ASQ50_14585: 50S ribosomal protein L1 [K02863]
  ASQ50_14650: 50S ribosomal protein L2 [K02886]
  ASQ50_14635: 50S ribosomal protein L3 [K02906]
  rplD (ASQ50_14640): 50S ribosomal protein L4 [K02926]
  ASQ50_14695: 50S ribosomal protein L5 [K02931]
  ASQ50_14710: 50S ribosomal protein L6 [K02933]
  rplI (ASQ50_16025): 50S ribosomal protein L9 [K02939]
  ASQ50_14590: 50S ribosomal protein L10 [K02864]
  ASQ50_14580: 50S ribosomal protein L11 [K02867]
  rplL (ASQ50_14595): 50S ribosomal protein L7/L12 [K02935]
  ASQ50_15525: 50S ribosomal protein L13 [K02871]
  ASQ50_14685: 50S ribosomal protein L14 [K02874]
  ASQ50_14730: 50S ribosomal protein L15 [K02876]
  ASQ50_14670: 50S ribosomal protein L16 [K02878]
  rplQ (ASQ50_14760): 50S ribosomal protein L17 [K02879]
  ASQ50_14715: 50S ribosomal protein L18 [K02881]
  ASQ50_16510: 50S ribosomal protein L19 [K02884]
  rplT (ASQ50_17880): 50S ribosomal protein L20 [K02887]
  rplU (ASQ50_15315): 50S ribosomal protein L21 [K02888]
  ASQ50_14660: 50S ribosomal protein L22 [K02890]
  rplW (ASQ50_14645): 50S ribosomal protein L23 [K02892]
  rplX (ASQ50_14690): 50S ribosomal protein L24 [K02895]
  ASQ50_16110: 50S ribosomal protein L25/general stress protein Ctc [K02897]
  rpmA (ASQ50_15320): 50S ribosomal protein L27 [K02899]
  rpmB (ASQ50_12620): 50S ribosomal protein L28 [K02902]
  ASQ50_14675: 50S ribosomal protein L29 [K02904]
  rpmD (ASQ50_14725): 50S ribosomal protein L30 [K02907]
  rpmE (ASQ50_15160): 50S ribosomal protein L31 [K02909]
  rpmF (ASQ50_19520): 50S ribosomal protein L32 [K02911]
  rpmG (ASQ50_12615): 50S ribosomal protein L33 [K02913]
  ASQ50_17875: 50S ribosomal protein L35 [K02916]
